One subsystem of 1196163.3 (emmamglass/PATHGENN), a genome-scale metabolic model of Listeria monocytogenes serotype 1/2b str. 10-0810: 7 reactions and 21 genes.
The model file names no subsystems; reactions are grouped by the subsystem or pathway that their identifiers have in BiGG, VMH, KEGG or MetaCyc, so a group may be only a fragment of its pathway.
Identifiers like lch:Lcho_3330 are KEGG genes, often of other species, which seem to stand in for this genome's matching genes.

1. Hexokinase, EC 2.7.1.1, 2.7.1.2
   ATP + D-Glucose ⇌ D-glucose-6-phosphate + ADP + H+  (cytosol)
   Genes: lch:Lcho_3330 or miu:ABE85_02535 or rdp:RD2015_3675 or gym:GYMC10_4090 or bgl:bglu_1g08040 or ptx:ABW99_20025 or cbe:Cbei_4565 or bce:BC0441 or masw:AM586_23275 or myl:C3E77_01360 or lmot:LMOSLCC2540_0038 or lmc:Lm4b_01347 or roc:HF520_01695 or atm:ANT_08960

2. Myo-Inositol-1(Or 4)-Monophosphatase, EC 3.1.3.25
   Inositol 3-phosphate + H2O → Phosphate + L-Inositol  (cytosol)
   Genes: lmf:LMOf2365_1083 or eat:EAT1b_2794

3. myo-Inositol:NAD+ 2-oxidoreductase, EC 1.1.1.18
   NAD + L-Inositol ⇌ 2-Inosose + NADH + H+  (cytosol)
   Genes: rbz:B9057_15570

4. Dttp:Alpha-D-Glucose-1-Phosphate Thymidylyltransferase, EC 2.7.7.24
   Glucose-1-phosphate + TTP ⇌ PPi + dTDPglucose  (cytosol)
   Genes: lmo:lmo1081

5. Dtdp-Glucose 4,6-Dehydratase, EC 4.2.1.46
   dTDPglucose → dTDP-4-oxo-6-deoxy-D-glucose + H2O  (cytosol)
   Genes: lmot:LMOSLCC2540_1080

6. dTDP-4-dehydro-6-deoxy-D-glucose 3,5-epimerase, EC 5.1.3.13
   dTDP-4-oxo-6-deoxy-D-glucose ⇌ dTDP-4-oxo-L-rhamnose  (cytosol)
   Genes: lmo:lmo1082

7. Dtdp-4-Dehydrorhamnose Reductase, EC 1.1.1.133
   dTDP-4-oxo-L-rhamnose + NADPH + H+ ⇌ dTDP-rhamnose + NADP  (cytosol)
   Genes: lmw:LMOSLCC2755_1082

Genes: lch:Lcho_3330, miu:ABE85_02535, rdp:RD2015_3675, gym:GYMC10_4090, bgl:bglu_1g08040, ptx:ABW99_20025, cbe:Cbei_4565, bce:BC0441, masw:AM586_23275, myl:C3E77_01360, lmot:LMOSLCC2540_0038, lmc:Lm4b_01347, roc:HF520_01695, atm:ANT_08960, lmw:LMOSLCC2755_1082, lmot:LMOSLCC2540_1080, lmf:LMOf2365_1083, eat:EAT1b_2794, lmo:lmo1082, lmo:lmo1081, rbz:B9057_15570

Subsystem: Streptomycin biosynthesis